Entner-Doudoroff pathway II (non-phosphorylative) in an organism or community that the file does not name
Subsystem of Leptolyngbya_sp.O-77 (paromita98/RECONSTRUCTION-OF-GENOME-SCALE-METABOLIC-MODEL), a genome-scale metabolic model of an organism or community that the file does not name. It holds 11 reactions and 4 genes.

1. 2-phospho-D-glycerate hydro-lyase (phosphoenolpyruvate-forming) (rxn00459_c0), EC 4.2.1.11
   2-Phospho-D-glycerate <=> H2O + Phosphoenolpyruvate  (cytosol)
   Genes: NZ_AP017367_1_1406654_1407637

2. ATP:pyruvate 2-O-phosphotransferase (rxn00148_c0), EC 2.7.1.40
   H+ + ADP + Phosphoenolpyruvate => Pyruvate + ATP  (cytosol)
   Genes: NZ_AP017367_1_1684548_1682818 or NZ_AP017367_1_5405587_5404190

3. GTP:pyruvate 2-O-phosphotransferase (rxn00304_c0), EC 2.7.1.40
   H+ + Phosphoenolpyruvate + GDP => Pyruvate + GTP  (cytosol)
   Genes: NZ_AP017367_1_1684548_1682818 or NZ_AP017367_1_5405587_5404190

4. CTP:pyruvate 2-O-phosphotransferase (rxn00411_c0), EC 2.7.1.40
   H+ + Phosphoenolpyruvate + CDP => Pyruvate + CTP  (cytosol)
   Genes: NZ_AP017367_1_1684548_1682818 or NZ_AP017367_1_5405587_5404190

5. UTP:pyruvate 2-O-phosphotransferase (rxn00460_c0), EC 2.7.1.40
   H+ + UDP + Phosphoenolpyruvate => Pyruvate + UTP  (cytosol)
   Genes: NZ_AP017367_1_1684548_1682818 or NZ_AP017367_1_5405587_5404190

6. ITP:pyruvate 2-O-phosphotransferase (rxn00517_c0), EC 2.7.1.40
   H+ + Phosphoenolpyruvate + IDP => Pyruvate + ITP  (cytosol)
   Genes: NZ_AP017367_1_1684548_1682818 or NZ_AP017367_1_5405587_5404190

7. dATP:pyruvate 2-O-phosphotransferase (rxn00840_c0), EC 2.7.1.40
   H+ + Phosphoenolpyruvate + dADP => Pyruvate + dATP  (cytosol)
   Genes: NZ_AP017367_1_1684548_1682818 or NZ_AP017367_1_5405587_5404190

8. dGTP:pyruvate 2-O-phosphotransferase (rxn01354_c0), EC 2.7.1.40
   H+ + Phosphoenolpyruvate + dGDP => Pyruvate + dGTP  (cytosol)
   Genes: NZ_AP017367_1_1684548_1682818 or NZ_AP017367_1_5405587_5404190

9. NTP:pyruvate O2-phosphotransferase (rxn01667_c0), EC 2.7.1.40
   H+ + Phosphoenolpyruvate + NDP => Pyruvate + NTP  (cytosol)
   Genes: NZ_AP017367_1_1684548_1682818 or NZ_AP017367_1_5405587_5404190

10. D-gluconate hydro-lyase (2-dehydro-3-deoxy-D-gluconate-forming) (rxn01121_c0), EC 4.2.1.140, 4.2.1.39
   GLCN => H2O + 2-keto-3-deoxygluconate  (cytosol)
   Genes: NZ_AP017367_1_753655_751985

11. 3-Phospho-D-erythronate hydro-lyase (rxn02936_c0), EC 4.2.1.11
   3-Phospho-D-erythronate <=> H2O + Phosphoenol-4-deoxy-3-tetrulosonate  (cytosol)
   Genes: NZ_AP017367_1_1406654_1407637